# Cardiolipin Biosynthesis CL(18:2(9Z,12Z)/20:5(5Z,8Z,11Z,14Z,17Z)/16:1(9Z)/16:1(9Z)) (SMP0218329)

Organism: Homo sapiens
Category: Metabolite Pathway / Metabolic

## Description
Cardiolipin (CL) is an important component of the inner mitochondrial membrane where it constitutes about 20% of the total lipid composition. It is essential for the optimal function of numerous enzymes that are involved in mitochondrial energy metabolism (Wikipedia). Cardiolipin biosynthesis occurs mainly in the mitochondria, but there also exists an alternative synthesis route for CDP-diacylglycerol that takes place in the endoplasmic reticulum. This second route may supplement this pathway. All membrane-localized enzymes are coloured dark green in the image. First, dihydroxyacetone phosphate (or glycerone phosphate) from glycolysis is used by the cytosolic enzyme glycerol-3-phosphate dehydrogenase [NAD(+)] to synthesize sn-glycerol 3-phosphate. Second, the mitochondrial outer membrane enzyme glycerol-3-phosphate acyltransferase esterifies an acyl-group to the sn-1 position of sn-glycerol 3-phosphate to form 1-acyl-sn-glycerol 3-phosphate (lysophosphatidic acid or LPA). Third, the enzyme 1-acyl-sn-glycerol-3-phosphate acyltransferase converts LPA into phosphatidic acid (PA or 1,2-diacyl-sn-glycerol 3-phosphate) by esterifying an acyl-group to the sn-2 position of the glycerol backbone. PA is then transferred to the inner mitochondrial membrane to continue cardiolipin synthesis. Fourth, magnesium-dependent phosphatidate cytidylyltransferase catalyzes the conversion of PA into CDP-diacylglycerol. Fifth, CDP-diacylglycerol--glycerol-3-phosphate 3-phosphatidyltransferase synthesizes phosphatidylglycerophosphate (PGP). Sixth, phosphatidylglycerophosphatase and protein-tyrosine phosphatase dephosphorylates PGP to form phosphatidylglycerol (PG). Last, cardiolipin synthase catalyzes the synthesis of cardiolipin by transferring a phosphatidyl group from a second CDP-diacylglycerol to PG. It requires a divalent metal cation cofactor.

## References
PMID 16678169, PMID 21173190, PMID 22409430, PMID 16460752, PMID 24549054, PMID 7772607, PMID 14702039, PMID 17974005